Aminosugar metabolism in Eggerthella lenta DSM 2243
Subsystem of AGORA 1.03 Eggerthella lenta DSM 2243, a genome-scale metabolic model of Eggerthella lenta DSM 2243. It holds 13 reactions and 13 genes.

reaction | equation | compartment | EC | gene rule | PMID
N-acetylmannosamine 6-phosphate epimerase | N-acetyl-D-mannosamine 6-phosphate(2-) <-> N-acetyl-D-glucosamine 6-phosphate(2-) | cytosol | 5.1.3.9 | g.1738.peg.2060 | -
N-Acetylglucosamine-6-Phosphate Deacetylase | N-acetyl-D-glucosamine 6-phosphate(2-) + Water -> acetate + D-Glucosamine 6-phosphate | cytosol | 3.5.1.25 | g.1738.peg.2259 | -
Glucosamine-6-Phosphate Deaminase | D-Glucosamine 6-phosphate + Water -> D-Fructose 6-phosphate + Ammonium | cytosol | 3.5.99.6 | g.1738.peg.2350 | -
Glutamine-Fructose-6-Phosphate Transaminase | D-Fructose 6-phosphate + L-glutamine -> D-Glucosamine 6-phosphate + L-glutamate(1-) | cytosol | 2.6.1.16 | g.1738.peg.306 | -
UDP-N-Acetylglucosamine Diphosphorylase | N-Acetyl-D-glucosamine 1-phosphate + proton + UTP -> Diphosphate + UDP-N-acetyl-alpha-D-glucosamine(2-) | cytosol | 2.7.7.23 | g.1738.peg.3109 | -
UDP-N-acetylglucosamine 2-epimerase | UDP-N-acetyl-alpha-D-glucosamine(2-) <-> UDP-N-acetyl-D-mannosamine | cytosol | 5.1.3.14 | g.1738.peg.1584 or g.1738.peg.2831 | -
UDP-N-acetyl-D-glucosamine 2-epimerase (Hydrolysis) | Water + UDP-N-acetyl-alpha-D-glucosamine(2-) <-> N-acetyl-D-mannosamine + proton + UDP | cytosol | 3.2.1.183, 5.1.3.14, 5.1.3.7 | g.1738.peg.1584 or g.1738.peg.2831 | -
N-acetylneuraminate synthase | N-acetyl-D-mannosamine + Water + Phosphoenolpyruvate -> N-acetylneuraminate + hydrogenphosphate | cytosol | - | g.1738.peg.2268 | -
CMP Sialic Acid Synthase | N-acetylneuraminate + CTP -> CMP-N-acetyl-beta-neuraminate(2-) + Diphosphate | cytosol | - | g.1738.peg.2293 or g.1738.peg.2623 | -
UDP-N-Acetylglucosamine 4-Epimerase | UDP-N-acetyl-alpha-D-glucosamine(2-) <-> UDP-N-acetyl-D-galactosamine(2-) | cytosol | 5.1.3.2, 5.1.3.7 | g.1738.peg.223 | -
UDP-N-acetylglucosamine acyltransferase | (R)-3-Hydroxytetradecanoyl-[acyl-carrier protein] + UDP-N-acetyl-alpha-D-glucosamine(2-) <-> acyl carrier protein + UDP-3-O-(3-hydroxytetradecanoyl)-N-acetylglucosamine | cytosol | 2.3.1.129 | - | -
UDP-N-acetylglucosamine 1-carboxyvinyltransferase (EC 2.5.1.7) | Phosphoenolpyruvate + UDP-N-acetyl-alpha-D-glucosamine(2-) <-> hydrogenphosphate + UDP-N-acetyl-3-O-(1-carboxyvinyl)-D-glucosamine | cytosol | 2.5.1.7 | g.1738.peg.2375 | -
UDPgalactopyranose mutase | UDP-D-galactose(2-) -> UDP-D-galacto-1,4-furanose | cytosol | 5.4.99.9 | g.1738.peg.2289 | -

Genes: g.1738.peg.2268, g.1738.peg.2259, g.1738.peg.2060, g.1738.peg.2293, g.1738.peg.2623, g.1738.peg.2350, g.1738.peg.306, g.1738.peg.1584, g.1738.peg.2831, g.1738.peg.223, g.1738.peg.2375, g.1738.peg.3109, g.1738.peg.2289